Generated by homology with MetaCyc database (JunGeng/Microbiota-D3): CMP-8-amino-3,8-dideoxy-D-manno-octulosonate biosynthesis
Organism: Akkermansia muciniphila
3 reactions and 3 genes.

1. 3-deoxy-D-manno-octulosonate 8-phosphate synthase;3-deoxy-8-phosphooctulonate synthase, EC 2.5.1.55
   D-arabinofuranose 5-phosphate + phosphoenolpyruvate + H2O -> 3-deoxy-D-manno-octulosonate 8-phosphate + phosphate  (system)
   Genes: WP_012419728.1

2. arabinose-5-phosphate isomerase;D-arabinose 5-phosphate isomerase, EC 5.3.1.13
   aldehydo-D-arabinose 5-phosphate <-> D-ribulose 5-phosphate  (system)
   Genes: GOZ73_RS02930 [WP_012419576.1]

3. 8-amino-3,8-dideoxy-manno-octulosonate cytidylyltransferase, EC 2.7.7.90
   8-amino-3,8-dideoxy-alpha-D-manno-octulosonate + CTP -> CMP-8-amino-3,8-dideoxy-alpha-D-manno-octulosonate + diphosphate  (system)
   Genes: WP_012419228.1

Genes: WP_012419728.1, GOZ73_RS02930, WP_012419228.1